Metabolic pathways - Actinobacillus succinogenes (part 4 of 6)
KEGG pathway asu01100
Organism: Actinobacillus succinogenes (Prokaryotes > Bacteria > other Gammaproteobacteria > Actinobacillus)
The steps and any description are KEGG's general ones. This genome's genes are matched to them by orthology.

[Tyrosine biosynthesis, chorismate => HPP => tyrosine (module M00025, partly present)]
Step 3: 3-(4-Hydroxyphenyl)pyruvate <=> L-Tyrosine. L-Tyrosine + 2-Oxoglutarate <=> 3-(4-Hydroxyphenyl)pyruvate + L-Glutamate (R00734, EC 2.6.1.1, 2.6.1.9). Catalysed by aspartate aminotransferase: Asuc_1574; histidinol-phosphate aminotransferase: Asuc_0633, Asuc_0923.

[C1-unit interconversion, prokaryotes (module M00140, partly present)]
Step 1: Tetrahydrofolate <=> 5,10-Methylenetetrahydrofolate. 5,10-Methylenetetrahydrofolate + Glycine + H2O <=> Tetrahydrofolate + L-Serine (R00945, EC 2.1.2.1). Catalysed by glycine hydroxymethyltransferase: Asuc_1360.
Step 2: 5,10-Methylenetetrahydrofolate <=> 5,10-Methenyltetrahydrofolate. 5,10-Methylenetetrahydrofolate + NADP+ <=> 5,10-Methenyltetrahydrofolate + NADPH (R01220, EC 1.5.1.5). Catalysed by methylenetetrahydrofolate dehydrogenase (NADP+) / methenyltetrahydrofolate cyclohydrolase: Asuc_0763.
Step 3: 5,10-Methenyltetrahydrofolate <=> 10-Formyltetrahydrofolate. 5,10-Methenyltetrahydrofolate + H2O <=> 10-Formyltetrahydrofolate + H+ (R01655, EC 3.5.4.9). Catalysed by methylenetetrahydrofolate dehydrogenase (NADP+) / methenyltetrahydrofolate cyclohydrolase: Asuc_0763.
Step 4: 10-Formyltetrahydrofolate <=> Tetrahydrofolate. Reaction R00943. No gene is listed for this step.

[Assimilatory sulfate reduction, sulfate => H2S (module M00176, partly present)]
Step 1: Sulfate <=> Adenylyl sulfate. ATP + Sulfate <=> Diphosphate + Adenylyl sulfate (R00529, EC 2.7.7.4). Catalysed by sulfate adenylyltransferase subunit 1: Asuc_1688; sulfate adenylyltransferase subunit 2: Asuc_1689.
Step 2: Adenylyl sulfate <=> 3'-Phosphoadenylyl sulfate. Reaction R00509. No gene is listed for this step.
Step 3: 3'-Phosphoadenylyl sulfate <=> Sulfite. Thioredoxin + 3'-Phosphoadenylyl sulfate <=> Thioredoxin disulfide + Sulfite + Adenosine 3',5'-bisphosphate (R02021, EC 1.8.4.8). Catalysed by phosphoadenosine phosphosulfate reductase: Asuc_1690.
Step 4: Sulfite <=> Hydrogen sulfide. Hydrogen sulfide + 3 NADP+ + 3 H2O <=> Sulfite + 3 NADPH + 3 H+ (R00858, EC 1.8.1.2). Catalysed by sulfite reductase (NADPH) flavoprotein alpha-component: Asuc_1687; sulfite reductase (NADPH) hemoprotein beta-component: Asuc_1686.

[Isoleucine biosynthesis, pyruvate => 2-oxobutanoate (module M00535, partly present)]
Step 1: Pyruvate <=> (R)-2-Methylmalate. Reaction R07399. No gene is listed for this step.
Step 2: (R)-2-Methylmalate <=> 2-Methylmaleate. (R)-2-Methylmalate <=> 2-Methylmaleate + H2O (R03896, EC 4.2.1.35). Catalysed by 3-isopropylmalate/(R)-2-methylmalate dehydratase large subunit: Asuc_1909; 3-isopropylmalate/(R)-2-methylmalate dehydratase small subunit: Asuc_1910.
Step 3: 2-Methylmaleate <=> D-erythro-3-Methylmalate. 2-Methylmaleate + H2O <=> D-erythro-3-Methylmalate (R03898, EC 4.2.1.35). Catalysed by 3-isopropylmalate/(R)-2-methylmalate dehydratase large subunit: Asuc_1909; 3-isopropylmalate/(R)-2-methylmalate dehydratase small subunit: Asuc_1910.
Step 4: D-erythro-3-Methylmalate <=> 2-Oxobutanoate. 2-Oxobutanoate + CO2 + NADH + H+ <=> D-erythro-3-Methylmalate + NAD+ (R00994, EC 1.1.1.85). Catalysed by 3-isopropylmalate dehydrogenase: Asuc_1908.

[Cysteine biosynthesis, methionine => cysteine (module M00609, partly present)]
Step 1: L-Methionine <=> S-Adenosyl-L-methionine. Orthophosphate + Diphosphate + S-Adenosyl-L-methionine <=> ATP + L-Methionine + H2O (R00177, EC 2.5.1.6). Catalysed by S-adenosylmethionine synthetase: Asuc_0835.
Step 2: S-Adenosyl-L-methionine <=> S-Adenosyl-L-homocysteine. Reaction R10404. No gene is listed for this step.
Step 3: S-Adenosyl-L-homocysteine <=> S-Ribosyl-L-homocysteine. S-Adenosyl-L-homocysteine + H2O <=> S-Ribosyl-L-homocysteine + Adenine (R00194, EC 3.2.2.9). Catalysed by adenosylhomocysteine nucleosidase: Asuc_1510.
Step 4: S-Ribosyl-L-homocysteine <=> L-Homocysteine. S-Ribosyl-L-homocysteine <=> (S)-4,5-Dihydroxypentane-2,3-dione + L-Homocysteine (R01291, EC 4.4.1.21). Catalysed by S-ribosylhomocysteine lyase: Asuc_0685.
Step 5: L-Homocysteine <=> L-Cystathionine. Reaction R10305. No gene is listed for this step.
Step 6: L-Cystathionine <=> L-Cysteine. Reaction R01001. No gene is listed for this step.

[Thiamine biosynthesis, archaea, AIR (+ NAD+) => TMP/TPP (module M00896, partly present)]
Step 1: Glycine + NAD+ <=> ADP-5-ethyl-4-methylthiazole-2-carboxylate. Reaction R12026. No gene is listed for this step.
Step 2: ADP-5-ethyl-4-methylthiazole-2-carboxylate <=> 2-(2-Carboxy-4-methylthiazol-5-yl)ethyl phosphate. Reaction R10711. No gene is listed for this step.
Step 3: New starting compound: Aminoimidazole ribotide <=> 4-Amino-2-methyl-5-(phosphooxymethyl)pyrimidine. Reaction R03472. No gene is listed for this step.
Step 4: 4-Amino-2-methyl-5-(phosphooxymethyl)pyrimidine <=> 4-Amino-5-hydroxymethyl-2-methylpyrimidine diphosphate. Reaction R04509 (Asuc_1507), as in step 3 of module M00899.
Step 5: 4-Amino-5-hydroxymethyl-2-methylpyrimidine diphosphate + 2-(2-Carboxy-4-methylthiazol-5-yl)ethyl phosphate <=> Thiamin monophosphate. 4-Amino-5-hydroxymethyl-2-methylpyrimidine diphosphate + 2-(2-Carboxy-4-methylthiazol-5-yl)ethyl phosphate <=> Thiamin monophosphate + Diphosphate + CO2 (R10712, EC 2.5.1.3). Catalysed by thiamine-phosphate pyrophosphorylase: Asuc_1508.
Step 6: Thiamin monophosphate <=> Thiamin diphosphate. ATP + Thiamin monophosphate <=> ADP + Thiamin diphosphate (R00617, EC 2.7.4.16). Catalysed by thiamine-monophosphate kinase: Asuc_1486.

[C10-C20 isoprenoid biosynthesis, bacteria (module M00364, partly present)]
Step 1: Dimethylallyl diphosphate + Isopentenyl diphosphate <=> Geranyl diphosphate. Dimethylallyl diphosphate + Isopentenyl diphosphate <=> Diphosphate + Geranyl diphosphate (R01658, EC 2.5.1.1). Catalysed by farnesyl diphosphate synthase: Asuc_1373.
Step 2: Geranyl diphosphate + Isopentenyl diphosphate <=> trans,trans-Farnesyl diphosphate. Geranyl diphosphate + Isopentenyl diphosphate <=> Diphosphate + trans,trans-Farnesyl diphosphate (R02003, EC 2.5.1.10). Catalysed by farnesyl diphosphate synthase: Asuc_1373.
Step 3: trans,trans-Farnesyl diphosphate + Isopentenyl diphosphate <=> Geranylgeranyl diphosphate. Reaction R02061. No gene is listed for this step.

[Glutathione biosynthesis, glutamate => glutathione (module M00118, partly present)]
Step 1: L-Glutamate <=> gamma-L-Glutamyl-L-cysteine. ATP + L-Glutamate + L-Cysteine <=> ADP + Orthophosphate + gamma-L-Glutamyl-L-cysteine (R00894, EC 6.3.2.2). Catalysed by glutamate---cysteine ligase: Asuc_1947.
Step 2: gamma-L-Glutamyl-L-cysteine <=> Glutathione. ATP + gamma-L-Glutamyl-L-cysteine + Glycine <=> ADP + Orthophosphate + Glutathione (R00497, EC 6.3.2.3). Catalysed by glutamate---cysteine ligase / glutathione synthase: Asuc_1947.

[Guanine ribonucleotide degradation, GMP => Urate (module M00959, partly present)]
Step 1: GMP <=> Guanosine. GMP + H2O <=> Guanosine + Orthophosphate (R01227, EC 3.1.3.5). Catalysed by 5'/3'-nucleotidase: Asuc_0562; 5'-nucleotidase / UDP-sugar diphosphatase: Asuc_1925.
Step 2: Guanosine <=> Guanine. Guanosine + Orthophosphate <=> Guanine + alpha-D-Ribose 1-phosphate (R02147, EC 2.4.2.1). Catalysed by purine-nucleoside phosphorylase: Asuc_0624; purine-nucleoside/S-methyl-5'-thioadenosine phosphorylase / adenosine deaminase: Asuc_0035.
Step 3: Guanine <=> Xanthine. Reaction R01676. No gene is listed for this step.
Step 4: Xanthine <=> Urate. Reaction R02103 or R02107. No gene is listed for this step.

[GDP-DDmanHep biosynthesis, sedoheptulose-7P => GDP-DDmanHep (module M01028, partly present)]
Step 1: Sedoheptulose 7-phosphate <=> D-glycero-alpha-D-manno-Heptose 7-phosphate (R09769, EC 5.3.1.28). Catalysed by D-sedoheptulose 7-phosphate isomerase: Asuc_0532.
Step 2: D-glycero-alpha-D-manno-Heptose 7-phosphate <=> D-glycero-alpha-D-manno-Heptose 1,7-bisphosphate. Reaction R09770. No gene is listed for this step.
Step 3: D-glycero-alpha-D-manno-Heptose 1,7-bisphosphate <=> D-glycero-alpha-D-manno-Heptose 1-phosphate. D-glycero-alpha-D-manno-Heptose 1,7-bisphosphate + H2O <=> D-glycero-alpha-D-manno-Heptose 1-phosphate + Orthophosphate (R09771, EC 3.1.3.83). Catalysed by D-glycero-D-manno-heptose 1,7-bisphosphate phosphatase: Asuc_0031.
Step 4: D-glycero-alpha-D-manno-Heptose 1-phosphate <=> GDP-D-glycero-alpha-D-manno-heptose. Reaction R09772. No gene is listed for this step.

[GDP-Man biosynthesis, Fru-6P => GDP-Man (module M01000, partly present)]
Step 1: D-Fructose 6-phosphate <=> D-Mannose 6-phosphate. D-Mannose 6-phosphate <=> D-Fructose 6-phosphate (R00772, EC 5.3.1.8). Catalysed by mannose-6-phosphate isomerase: Asuc_0934.
Step 2: D-Mannose 6-phosphate <=> D-Mannose 1-phosphate (R01818, EC 5.4.2.8). Catalysed by phosphomannomutase: Asuc_0050.
Step 3: D-Mannose 1-phosphate <=> GDP-mannose. Reaction R00885. No gene is listed for this step.

[Further reactions]
3-Oxopropanoate <=> 3-Hydroxypropanoate. 3-Hydroxypropanoate + NADP+ <=> 3-Oxopropanoate + NADPH + H+ (R09289, EC 1.1.1.-). Catalysed by 3-hydroxy acid dehydrogenase / malonic semialdehyde reductase: Asuc_0225.
2-Hydroxymuconate <=> gamma-Oxalocrotonate (R03966, EC 5.3.2.6). Catalysed by 4-oxalocrotonate tautomerase: Asuc_0134.
Acetaldehyde <=> Acetyl-CoA. Acetaldehyde + CoA + NAD+ <=> Acetyl-CoA + NADH + H+ (R00228, EC 1.2.1.10). Catalysed by acetaldehyde dehydrogenase / alcohol dehydrogenase: Asuc_0591.
2-Hydroxy-5-methyl-cis,cis-muconate <=> 2-Oxo-5-methyl-cis-muconate (R05389, EC 5.3.2.6). Catalysed by 4-oxalocrotonate tautomerase: Asuc_0134.
2-Oxoglutarate <=> L-Glutamate. L-Glutamate + NADP+ + H2O <=> 2-Oxoglutarate + Ammonia + NADPH + H+ (R00248, EC 1.4.1.4). Catalysed by glutamate dehydrogenase (NADP+): Asuc_0375.
D-Erythrose 4-phosphate + Glycerone phosphate <=> Sedoheptulose 1,7-bisphosphate. Sedoheptulose 1,7-bisphosphate <=> Glycerone phosphate + D-Erythrose 4-phosphate (R01829, EC 4.1.2.13). Catalysed by fructose-bisphosphate aldolase, class II: Asuc_0536.
5'-Methylthioadenosine <=> 5-Methylthio-D-ribose. 5'-Methylthioadenosine + H2O <=> Adenine + 5-Methylthio-D-ribose (R01401, EC 3.2.2.9). Catalysed by adenosylhomocysteine nucleosidase: Asuc_1510.
5'-Methylthioadenosine <=> S-Methyl-5-thio-D-ribose 1-phosphate. 5'-Methylthioadenosine + Orthophosphate <=> Adenine + S-Methyl-5-thio-D-ribose 1-phosphate (R01402, EC 2.4.2.28). Catalysed by purine-nucleoside/S-methyl-5'-thioadenosine phosphorylase / adenosine deaminase: Asuc_0035.
L-Lysine <=> D-Lysine (R00460, EC 5.1.1.10). Catalysed by amino-acid racemase: Asuc_0230.
Hydroxypyruvate <=> D-Glycerate. D-Glycerate + NAD+ <=> Hydroxypyruvate + NADH + H+ (R01388, EC 1.1.1.29, 1.1.1.81). Catalysed by glycerate dehydrogenase: Asuc_1432; glyoxylate/hydroxypyruvate/2-ketogluconate reductase: Asuc_1168.
D-Glycerate <=> 2-Phospho-D-glycerate. D-Glycerate + ATP <=> 2-Phospho-D-glycerate + ADP (R08572, EC 2.7.1.165). Catalysed by glycerate 2-kinase: Asuc_1857.
2-Phosphoglycolate <=> Glycolate. 2-Phosphoglycolate + H2O <=> Glycolate + Orthophosphate (R01334, EC 3.1.3.18). Catalysed by phosphoglycolate phosphatase: Asuc_0219.
Hydroxypyruvate <=> D-Glycerate. D-Glycerate + NADP+ <=> Hydroxypyruvate + NADPH + H+ (R01392, EC 1.1.1.79, 1.1.1.81). Catalysed by glyoxylate/hydroxypyruvate/2-ketogluconate reductase: Asuc_1168.
Glycine <=> Ammonia. Glycine + Tetrahydrofolate + NAD+ <=> 5,10-Methylenetetrahydrofolate + Ammonia + CO2 + NADH + H+ (R01221, EC 1.4.1.27). Catalysed by dihydrolipoyl dehydrogenase: Asuc_0944.
Uridine <=> alpha-D-Ribose 1-phosphate. Uridine + Orthophosphate <=> Uracil + alpha-D-Ribose 1-phosphate (R01876, EC 2.4.2.3). Catalysed by uridine phosphorylase: Asuc_0427.
Adenylyl-[sulfur-carrier protein] <=> Thiocarboxy-[sulfur-carrier protein]. [Enzyme]-S-sulfanylcysteine + Adenylyl-[sulfur-carrier protein] + Reduced acceptor <=> AMP + Thiocarboxy-[sulfur-carrier protein] + [Enzyme]-cysteine + Acceptor (R07461, EC 2.8.1.4). Catalysed by tRNA uracil 4-sulfurtransferase: Asuc_1748.
UDP-glucose <=> UDP-glucuronate. UDP-glucose + H2O + 2 NAD+ <=> UDP-glucuronate + 2 NADH + 2 H+ (R00286, EC 1.1.1.22). Catalysed by UDPglucose 6-dehydrogenase: Asuc_0055.
D-Xylulose <=> D-Xylulose 5-phosphate. ATP + D-Xylulose <=> ADP + D-Xylulose 5-phosphate (R01639, EC 2.7.1.17). Catalysed by xylulokinase: Asuc_0501.
Coproporphyrin III <=> Fe-coproporphyrin III. Fe-coproporphyrin III + 2 H+ <=> Coproporphyrin III + Fe2+ (R11329, EC 4.99.1.9). Catalysed by protoporphyrin/coproporphyrin ferrochelatase: Asuc_1562.
Nicotinate D-ribonucleotide <=> Deamino-NAD+. ATP + Nicotinate D-ribonucleotide <=> Diphosphate + Deamino-NAD+ (R03005, EC 2.7.7.1). Catalysed by HTH-type transcriptional regulator, transcriptional repressor of NAD biosynthesis genes: Asuc_0487.
Deamino-NAD+ <=> NAD+. ATP + Deamino-NAD+ + Ammonia <=> AMP + Diphosphate + NAD+ (R00189, EC 6.3.1.5). Catalysed by NAD+ synthase: Asuc_0640.
(Z)-But-2-ene-1,2,3-tricarboxylate <=> (2S,3R)-3-Hydroxybutane-1,2,3-tricarboxylate. (2S,3R)-3-Hydroxybutane-1,2,3-tricarboxylate <=> (Z)-But-2-ene-1,2,3-tricarboxylate + H2O (R04425, EC 4.2.1.99). Catalysed by aconitate hydratase 2 / 2-methylisocitrate dehydratase: Asuc_0185.
L-Leucine <=> 4-Methyl-2-oxopentanoate. L-Leucine + 2-Oxoglutarate <=> 4-Methyl-2-oxopentanoate + L-Glutamate (R01090, EC 2.6.1.42). Catalysed by branched-chain amino acid aminotransferase: Asuc_1698.
Oxaloacetate <=> L-Aspartate. L-Aspartate + 2-Oxoglutarate <=> Oxaloacetate + L-Glutamate (R00355, EC 2.6.1.1). Catalysed by aspartate aminotransferase: Asuc_1574.
Pyruvate <=> L-Alanine. L-Alanine + 2-Oxoglutarate <=> Pyruvate + L-Glutamate (R00258, EC 2.6.1.2). Catalysed by alanine-synthesizing transaminase: Asuc_0783.
N-Acetyl-L-citrulline <=> L-Citrulline. N-Acetyl-L-citrulline + H2O <=> Acetate + L-Citrulline (R09107, EC 3.5.1.16). Catalysed by acetylornithine deacetylase: Asuc_0256.
Anthraniloyl-CoA <=> 2-Methylquinolin-4-ol. Anthraniloyl-CoA + 2 Malonyl-CoA <=> 2-Methylquinolin-4-ol + 3 CO2 + 3 CoA (R12049, EC 2.3.1.-). Catalysed by acyl carrier protein: Asuc_2000.
Indoleglycerol phosphate <=> Indole. Indoleglycerol phosphate <=> Indole + D-Glyceraldehyde 3-phosphate (R02340, EC 4.2.1.20). Catalysed by tryptophan synthase alpha chain: Asuc_1479; tryptophan synthase beta chain: Asuc_1478.
L-Gulonate <=> L-Gulono-1,4-lactone. L-Gulono-1,4-lactone + H2O <=> L-Gulonate (R02933, EC 3.1.1.17). Catalysed by gluconolactonase: Asuc_1854.
Thiamin monophosphate <=> Thiamine. Thiamin monophosphate + H2O <=> Thiamine + Orthophosphate (R02135, EC 3.1.3.100). Catalysed by ribosome biogenesis GTPase / thiamine phosphate phosphatase: Asuc_0993.
UDP-N-acetyl-alpha-D-glucosamine <=> UDP-2-acetamido-4-dehydro-2,6-dideoxyglucose. UDP-N-acetyl-alpha-D-glucosamine <=> UDP-2-acetamido-4-dehydro-2,6-dideoxyglucose + H2O (R10266, EC 4.2.1.135). Catalysed by UDP-N-acetylglucosamine 4,6-dehydratase: Asuc_0098.
2-trans,6-trans-Farnesal <=> Farnesoic acid. 2-trans,6-trans-Farnesal + NAD+ + H2O <=> Farnesoic acid + NADH + H+ (R08146, EC 1.2.1.3). Catalysed by aldehyde dehydrogenase (NAD+): Asuc_1065.
3-Ureidopropionate <=> beta-Alanine. 3-Ureidopropionate + H2O <=> beta-Alanine + CO2 + Ammonia (R00905, EC 3.5.1.6). Catalysed by beta-ureidopropionase / N-carbamoyl-L-amino-acid hydrolase: Asuc_1061.
(R)-3-Ureidoisobutyrate <=> (R)-3-Amino-2-methylpropanoate. (R)-3-Ureidoisobutyrate + H2O <=> (R)-3-Amino-2-methylpropanoate + CO2 + Ammonia (R04666, EC 3.5.1.6). Catalysed by beta-ureidopropionase / N-carbamoyl-L-amino-acid hydrolase: Asuc_1061.
7,8-Diaminononanoate <=> Dethiobiotin. ATP + 7,8-Diaminononanoate + CO2 <=> ADP + Orthophosphate + Dethiobiotin (R03182, EC 6.3.3.3). Catalysed by dethiobiotin synthetase: Asuc_1117.
Dethiobiotin <=> Biotin. Dethiobiotin + Sulfur donor + 2 S-Adenosyl-L-methionine + 2 e- + 2 H+ <=> Biotin + 2 L-Methionine + 2 5'-Deoxyadenosine (R01078, EC 2.8.1.6). Catalysed by biotin synthase: Asuc_1132.
L-Threonine <=> 2-Oxobutanoate. L-Threonine <=> 2-Oxobutanoate + Ammonia (R00996, EC 4.3.1.19). Catalysed by threonine dehydratase: Asuc_0417.
(Gal)1 (GlcNAc)2 (S)1 <=> (Gal)1 (GlcNAc)1 (S)1. G13074 + H2O <=> G01391 + N-Acetyl-D-glucosamine (R07809, EC 3.2.1.52). Catalysed by hexosaminidase: Asuc_0859.
(Gal)1 (GlcNAc)2 (S)2 <=> (Gal)1 (GlcNAc)1 (S)1. G13073 + H2O <=> G01391 + N-Acetyl-D-glucosamine 6-sulfate (R07810, EC 3.2.1.52). Catalysed by hexosaminidase: Asuc_0859.
7,8-Dihydroneopterin 3'-triphosphate <=> 6-Pyruvoyltetrahydropterin. 7,8-Dihydroneopterin 3'-triphosphate <=> 6-Pyruvoyltetrahydropterin + Triphosphate (R04286, EC 4.2.3.12). Catalysed by 6-pyruvoyltetrahydropterin/6-carboxytetrahydropterin synthase: Asuc_2018.
(2R)-3-Sulfolactate <=> 3-Sulfopyruvate. (2R)-3-Sulfolactate + NAD+ <=> 3-Sulfopyruvate + NADH + H+ (R07136, EC 1.1.1.37). Catalysed by malate dehydrogenase: Asuc_1612.
L-Aspartate 4-semialdehyde <=> L-2,4-Diaminobutanoate. L-Glutamate + L-Aspartate 4-semialdehyde <=> 2-Oxoglutarate + L-2,4-Diaminobutanoate (R06977, EC 2.6.1.76). Catalysed by diaminobutyrate-2-oxoglutarate transaminase: Asuc_1495.
L-Serine <=> Pyruvate. L-Serine <=> Pyruvate + Ammonia (R00220, EC 4.3.1.19). Catalysed by threonine dehydratase: Asuc_0417.
3-Aminopropanal <=> beta-Alanine. 3-Aminopropanal + NAD+ + H2O <=> beta-Alanine + NADH + H+ (R00904, EC 1.2.1.3). Catalysed by aldehyde dehydrogenase (NAD+): Asuc_1065.
8-Amino-7-(carboxyamino)nonanoate <=> Dethiobiotin. 8-Amino-7-(carboxyamino)nonanoate + ATP <=> Dethiobiotin + ADP + Orthophosphate (R12934, EC 6.3.3.3). Catalysed by dethiobiotin synthetase: Asuc_1117.
Decaprenol phosphate + UDP-N-acetyl-D-glucosamine <=> GlcNAc-pyrophosphoryldecaprenol. UDP-N-acetyl-D-glucosamine + Decaprenol phosphate <=> UMP + GlcNAc-pyrophosphoryldecaprenol (R12075, EC 2.7.8.35). Catalysed by UDP-GlcNAc:undecaprenyl-phosphate/decaprenyl-phosphate GlcNAc-1-phosphate transferase: Asuc_1760.
1D-myo-Inositol 3-phosphate <=> myo-Inositol. 1D-myo-Inositol 3-phosphate + H2O <=> myo-Inositol + Orthophosphate (R01187, EC 3.1.3.25). Catalysed by myo-inositol-1(or 4)-monophosphatase: Asuc_0861.
N4-Acetylaminobutanal <=> 4-Acetamidobutanoate. N4-Acetylaminobutanal + NAD+ + H2O <=> 4-Acetamidobutanoate + NADH + H+ (R05050, EC 1.2.1.3). Catalysed by aldehyde dehydrogenase (NAD+): Asuc_1065.
(S)-Malate <=> Pyruvate + CO2. (S)-Malate + NADP+ <=> Pyruvate + CO2 + NADPH + H+ (R00216, EC 1.1.1.40). Catalysed by malate dehydrogenase (oxaloacetate-decarboxylating)(NADP+): Asuc_0669.
Dihydrolipoylprotein <=> Lipoylprotein. Dihydrolipoylprotein + NAD+ <=> Lipoylprotein + NADH + H+ (R03815, EC 1.8.1.4). Catalysed by dihydrolipoyl dehydrogenase: Asuc_0944.
sn-Glycerol 3-phosphate <=> 1-Acyl-sn-glycerol 3-phosphate. sn-Glycerol 3-phosphate + Acyl-CoA <=> 1-Acyl-sn-glycerol 3-phosphate + CoA (R00851, EC 2.3.1.15). Catalysed by glycerol-3-phosphate O-acyltransferase: Asuc_1763.
1-Acyl-sn-glycerol 3-phosphate <=> Phosphatidate. Phosphatidate + CoA <=> 1-Acyl-sn-glycerol 3-phosphate + Acyl-CoA (R02241, EC 2.3.1.51). Catalysed by 1-acyl-sn-glycerol-3-phosphate acyltransferase: Asuc_2071.
2,5-Dioxopentanoate <=> 2-Oxoglutarate. 2,5-Dioxopentanoate + NADP+ + H2O <=> 2-Oxoglutarate + NADPH + H+ (R00264, EC 1.2.1.3). Catalysed by aldehyde dehydrogenase (NAD+): Asuc_1065.
(S)-1-Pyrroline-5-carboxylate <=> L-Proline. L-Proline + NAD+ <=> (S)-1-Pyrroline-5-carboxylate + NADH + H+ (R01248, EC 1.5.1.2). Catalysed by pyrroline-5-carboxylate reductase: Asuc_1764.
UDP-N-acetyl-D-galactosamine <=> UDP-N-acetyl-D-galactosaminuronic acid. UDP-N-acetyl-D-galactosamine + 2 NAD+ + H2O <=> UDP-N-acetyl-D-galactosaminuronic acid + 2 NADH + 2 H+ (R06894, EC 1.1.1.-). Catalysed by UDP-N-acetyl-D-glucosamine/UDP-N-acetyl-D-galactosamine dehydrogenase: Asuc_0111.
1,6-Anhydro-N-acetyl-beta-muramate <=> N-Acetylmuramic acid 6-phosphate. ATP + 1,6-Anhydro-N-acetyl-beta-muramate + H2O <=> ADP + N-Acetylmuramic acid 6-phosphate (R12755, EC 2.7.1.170). Catalysed by anhydro-N-acetylmuramic acid kinase: Asuc_0258.
L-Ornithine <=> D-Ornithine (R00672, EC 5.1.1.10). Catalysed by amino-acid racemase: Asuc_0230.
L-Arogenate <=> L-Phenylalanine. L-Arogenate <=> L-Phenylalanine + H2O + CO2 (R00691, EC 4.2.1.51, 4.2.1.91). Catalysed by cyclohexadienyl dehydratase: Asuc_1338; chorismate mutase / prephenate dehydratase: Asuc_1924.
N-Acetyl-D-glucosamine <=> N-Acetyl-D-glucosamine 6-phosphate. ATP + N-Acetyl-D-glucosamine <=> ADP + N-Acetyl-D-glucosamine 6-phosphate (R01201, EC 2.7.1.59). Catalysed by N-acetylglucosamine kinase: Asuc_1504.
Nitrite <=> Ammonia. Ammonia + 2 H2O + 6 Ferricytochrome c <=> Nitrite + 6 Ferrocytochrome c + 6 H+ (R05712, EC 1.7.2.2). Catalysed by nitrite reductase (cytochrome c-552): Nitrite reductase (cytochrome (Asuc_0704).
Starch <=> D-Glucose 1-phosphate. Starch + Orthophosphate <=> Amylose + D-Glucose 1-phosphate (R02111, EC 2.4.1.1). Catalysed by glycogen phosphorylase: Asuc_0313, Asuc_1356; 4-alpha-glucanotransferase: Asuc_0312, Asuc_1351; glycogen debranching enzyme: Asuc_1353.
UDP-alpha-D-galactose <=> UDP-alpha-D-galactofuranose (R00505, EC 5.4.99.9). Catalysed by UDP-galactopyranose mutase: Asuc_0821.
Hexadecanoic acid <=> Palmitoyl-CoA. ATP + Hexadecanoic acid + CoA <=> AMP + Palmitoyl-CoA + Diphosphate (R01280, EC 6.2.1.3). Catalysed by long-chain-fatty-acid---CoA ligase: Asuc_1110.
D-Ribose 5-phosphate <=> 5-Phospho-alpha-D-ribose 1-diphosphate. ATP + D-Ribose 5-phosphate <=> AMP + 5-Phospho-alpha-D-ribose 1-diphosphate (R01049, EC 2.7.6.1). Catalysed by ribose-phosphate pyrophosphokinase: Asuc_1752.
2-Oxoadipate <=> Glutaryl-CoA. 2-Oxoadipate + CoA + NAD+ <=> Glutaryl-CoA + CO2 + NADH + H+ (R01933, EC 1.2.1.-). Catalysed by dihydrolipoyl dehydrogenase: Asuc_0944; 2-oxoglutarate dehydrogenase E2 component (dihydrolipoamide succinyltransferase): Asuc_1566.
Malonyl-[acyl-carrier protein] + Hexadecanoyl-[acp] <=> 3-Oxostearoyl-[acp]. Hexadecanoyl-[acp] + Malonyl-[acyl-carrier protein] <=> 3-Oxostearoyl-[acp] + Acyl-carrier protein + CO2 (R07762, EC 2.3.1.41). Catalysed by 3-oxoacyl-[acyl-carrier-protein] synthase I: Asuc_0888.
3-Oxostearoyl-[acp] <=> (3R)-3-Hydroxyoctadecanoyl-[acyl-carrier protein]. 3-Oxostearoyl-[acp] + NADPH + H+ <=> (3R)-3-Hydroxyoctadecanoyl-[acyl-carrier protein] + NADP+ (R07763, EC 1.1.1.100). Catalysed by 3-oxoacyl-[acyl-carrier protein] reductase: Asuc_2001.
(3R)-3-Hydroxyoctadecanoyl-[acyl-carrier protein] <=> (2E)-Octadecenoyl-[acp]. (3R)-3-Hydroxyoctadecanoyl-[acyl-carrier protein] <=> (2E)-Octadecenoyl-[acp] + H2O (R07764, EC 2.3.1.-, 4.2.1.-). Catalysed by 3-hydroxyacyl-[acyl-carrier-protein] dehydratase: Asuc_1895.
(2E)-Octadecenoyl-[acp] <=> Octadecanoyl-[acyl-carrier protein]. (2E)-Octadecenoyl-[acp] + NADH + H+ <=> Octadecanoyl-[acyl-carrier protein] + NAD+ (R07765, EC 1.3.1.9). Catalysed by enoyl-[acyl-carrier protein] reductase I: Asuc_1067; enoyl-[acyl-carrier protein] reductase II: Asuc_1529, Asuc_1658.
Octanoic acid <=> [Lipoyl-carrier protein E2]-N6-octanoyl-L-lysine. ATP + Octanoic acid + Lipoyl-carrier protein E2 <=> [Lipoyl-carrier protein E2]-N6-octanoyl-L-lysine + AMP + Diphosphate (R12429, EC 6.3.1.20). Catalysed by lipoate---protein ligase: Asuc_0554.
Retinol <=> Retinal. Retinol + NAD+ <=> Retinal + NADH + H+ (R02124, EC 1.1.1.1). Catalysed by S-(hydroxymethyl)glutathione dehydrogenase / alcohol dehydrogenase: Asuc_0067.
CoA <=> Acyl-carrier protein. CoA + Apo-[acyl-carrier protein] <=> Adenosine 3',5'-bisphosphate + Acyl-carrier protein (R01625, EC 2.7.8.-). Catalysed by 4'-phosphopantetheinyl transferase: Asuc_0840.
Pantetheine 4'-phosphate <=> Dephospho-CoA. Dephospho-CoA + H2O <=> Pantetheine 4'-phosphate + AMP (R03036, EC 3.6.1.9). Catalysed by nucleoside triphosphate diphosphatase: Asuc_0054.
Propanoyl-CoA <=> Propanoyl phosphate. Propanoyl-CoA + Orthophosphate <=> Propanoyl phosphate + CoA (R00921, EC 2.3.1.8). Catalysed by phosphate acetyltransferase: Asuc_1662.
Fumarate <=> L-Aspartate. L-Aspartate <=> Fumarate + Ammonia (R00490, EC 4.3.1.1). Catalysed by aspartate ammonia-lyase: Asuc_0141.
L-Glutamate <=> L-Glutamine. L-Glutamine + H2O <=> L-Glutamate + Ammonia (R00256, EC 6.3.5.5). Catalysed by carbamoyl-phosphate synthase large subunit: Asuc_0101, Asuc_0546; carbamoyl-phosphate synthase small subunit: Asuc_0545.
L-Glutamate <=> D-Glutamate (R00260, EC 5.1.1.3). Catalysed by glutamate racemase: Asuc_0854.
2-Hydroxy-3-oxopropanoate <=> 2-Dehydro-3-deoxy-D-glucarate. 2-Hydroxy-3-oxopropanoate + Pyruvate <=> 2-Dehydro-3-deoxy-D-glucarate (R03277, EC 4.1.2.20). Catalysed by 2-dehydro-3-deoxyglucarate aldolase: Asuc_1859.
Glyoxylate <=> Glycolate. Glycolate + NADP+ <=> Glyoxylate + NADPH + H+ (R00465, EC 1.1.1.79). Catalysed by glyoxylate/hydroxypyruvate/2-ketogluconate reductase: Asuc_1168.
(4R)-4-Hydroxy-2-oxoglutarate <=> L-erythro-4-Hydroxyglutamate. L-erythro-4-Hydroxyglutamate + 2-Oxoglutarate <=> (4R)-4-Hydroxy-2-oxoglutarate + L-Glutamate (R05052, EC 2.6.1.1). Catalysed by aspartate aminotransferase: Asuc_1574.
Pyridoxine <=> Pyridoxine phosphate. ATP + Pyridoxine <=> ADP + Pyridoxine phosphate (R01909, EC 2.7.1.35). Catalysed by pyridoxine kinase: Asuc_1126.
Ammonia <=> Hydroxylamine. Ammonia + NAD+ + H2O <=> Hydroxylamine + NADH + H+ (R00143, EC 1.7.99.1). Catalysed by hydroxylamine reductase: Asuc_0352.
Acetaldehyde <=> Acetate. Acetaldehyde + NAD+ + H2O <=> Acetate + NADH + H+ (R00710, EC 1.2.1.3). Catalysed by aldehyde dehydrogenase (NAD+): Asuc_1065.
Acetyl phosphate <=> Acetate. Acetyl phosphate + H2O <=> Acetate + Orthophosphate (R00317, EC 3.6.1.7). Catalysed by acylphosphatase: Asuc_1003.
Pyruvate <=> Acetyl-CoA. Pyruvate + CoA + NAD+ <=> Acetyl-CoA + CO2 + NADH + H+ (R00209, EC 1.2.1.104). Catalysed by pyruvate dehydrogenase E1 component: Asuc_0942; dihydrolipoyl dehydrogenase: Asuc_0944; pyruvate dehydrogenase E2 component (dihydrolipoyllysine-residue acetyltransferase): Asuc_0943.
Pyruvate <=> Acetyl-CoA. Acetyl-CoA + Formate <=> CoA + Pyruvate (R00212, EC 2.3.1.54). Catalysed by formate C-acetyltransferase: Asuc_0207.
Pyruvate <=> (R)-Lactate. (R)-Lactate + NAD+ <=> Pyruvate + NADH + H+ (R00704, EC 1.1.1.28). Catalysed by D-lactate dehydrogenase (quinone): Asuc_0005.
Pyruvate <=> L-Cysteine. L-Cysteine + H2O <=> Hydrogen sulfide + Pyruvate + Ammonia (R00782, EC 4.4.1.13). Catalysed by cysteine-S-conjugate beta-lyase: Asuc_1135.
L-Cystine <=> Thiocysteine. L-Cystine + H2O <=> Pyruvate + Ammonia + Thiocysteine (R02408, EC 4.4.1.13). Catalysed by cysteine-S-conjugate beta-lyase: Asuc_1135.
L-Cysteate <=> 3-Sulfopyruvate. L-Cysteate + 2-Oxoglutarate <=> 3-Sulfopyruvate + L-Glutamate (R02433, EC 2.6.1.1). Catalysed by aspartate aminotransferase: Asuc_1574.
D-Alanine <=> D-Alanyl-D-alanine. ATP + 2 D-Alanine <=> ADP + Orthophosphate + D-Alanyl-D-alanine (R01150, EC 6.3.2.4). Catalysed by D-alanine-D-alanine ligase: Asuc_1930.
L-Cysteine <=> D-Cysteine (R00903, EC 5.1.1.10). Catalysed by amino-acid racemase: Asuc_0230.
3-Sulfinylpyruvate <=> 3-Sulfino-L-alanine. 3-Sulfino-L-alanine + 2-Oxoglutarate <=> 3-Sulfinylpyruvate + L-Glutamate (R02619, EC 2.6.1.1). Catalysed by aspartate aminotransferase: Asuc_1574.
L-Cysteine + [Enzyme]-cysteine <=> [Enzyme]-S-sulfanylcysteine. [Enzyme]-cysteine + L-Cysteine <=> [Enzyme]-S-sulfanylcysteine + L-Alanine (R07460, EC 2.8.1.7). Catalysed by cysteine desulfurase: Asuc_0864.
Pyruvate <=> (R)-Lactate. (R)-Lactate + Quinone <=> Pyruvate + Hydroquinone (R11591, EC 1.1.5.12). Catalysed by D-lactate dehydrogenase (quinone): Asuc_0005.
Mercaptopyruvate <=> L-Cysteine. L-Cysteine + 2-Oxoglutarate <=> Mercaptopyruvate + Glutamate (R00896, EC 2.6.1.1). Catalysed by aspartate aminotransferase: Asuc_1574.
Phosphoenolpyruvate <=> Pyruvate. Nucleoside triphosphate + Pyruvate <=> NDP + Phosphoenolpyruvate (R02320, EC 2.7.1.40). Catalysed by pyruvate kinase: Asuc_1171.
Oxaloacetate <=> Pyruvate. Oxaloacetate + 2 Sodium cation <=> Pyruvate + CO2 + 2 Sodium cation (R12212, EC 7.2.4.2). Catalysed by oxaloacetate decarboxylase (Na+ extruding) subunit alpha: Asuc_0302; oxaloacetate decarboxylase (Na+ extruding) subunit gamma: Asuc_0303; carboxybiotin decarboxylase: Asuc_0301.
Glyoxylate <=> Glycolate. Glycolate + NAD+ <=> Glyoxylate + NADH + H+ (R00717, EC 1.1.1.29). Catalysed by glycerate dehydrogenase: Asuc_1432.
2-Oxoglutarate <=> Succinyl-CoA. 2-Oxoglutarate + CoA + NAD+ <=> Succinyl-CoA + CO2 + NADH + H+ (R08549, EC 1.2.1.105). Catalysed by 2-oxoglutarate dehydrogenase E1 component: Asuc_1567; dihydrolipoyl dehydrogenase: Asuc_0944; 2-oxoglutarate dehydrogenase E2 component (dihydrolipoamide succinyltransferase): Asuc_1566.
L-Glutamine <=> D-Glutamine (R00579, EC 5.1.1.10). Catalysed by amino-acid racemase: Asuc_0230.
(S)-3-Hydroxyisobutyrate <=> (S)-Methylmalonate semialdehyde. (S)-3-Hydroxyisobutyrate + NAD+ <=> (S)-Methylmalonate semialdehyde + NADH + H+ (R05066, EC 1.1.1.31). Catalysed by 3-hydroxyisobutyrate dehydrogenase: Asuc_0552.
(S)-Methylmalonate semialdehyde <=> Methylmalonate. (S)-Methylmalonate semialdehyde + NAD+ + H2O <=> Methylmalonate + NADH + H+ (R03869, EC 1.2.1.3). Catalysed by aldehyde dehydrogenase (NAD+): Asuc_1065.
Itaconate <=> Itaconyl-CoA. ATP + Itaconate + CoA <=> ADP + Orthophosphate + Itaconyl-CoA (R02404, EC 6.2.1.5). Catalysed by succinyl-CoA synthetase alpha subunit: Asuc_1564; succinyl-CoA synthetase beta subunit: Asuc_1565.
GTP <=> GMP. GTP + H2O <=> GMP + Diphosphate (R00426, EC 3.6.1.9). Catalysed by nucleoside triphosphate diphosphatase: Asuc_0054.
GTP <=> Guanosine 3'-diphosphate 5'-triphosphate. ATP + GTP <=> AMP + Guanosine 3'-diphosphate 5'-triphosphate (R00429, EC 2.7.6.5). Catalysed by GTP pyrophosphokinase: Asuc_0191; GTP diphosphokinase / guanosine-3',5'-bis(diphosphate) 3'-diphosphatase: Asuc_1024.
Guanosine 3'-diphosphate 5'-triphosphate <=> Guanosine 3',5'-bis(diphosphate). Guanosine 3'-diphosphate 5'-triphosphate + H2O <=> Guanosine 3',5'-bis(diphosphate) + Orthophosphate (R03409, EC 3.6.1.11, 3.6.1.40). Catalysed by exopolyphosphatase / guanosine-5'-triphosphate,3'-diphosphate pyrophosphatase: Asuc_0365.
Guanosine 3',5'-bis(diphosphate) <=> GDP. Guanosine 3',5'-bis(diphosphate) + H2O <=> GDP + Diphosphate (R00336, EC 3.1.7.2). Catalysed by GTP diphosphokinase / guanosine-3',5'-bis(diphosphate) 3'-diphosphatase: Asuc_1024.
GDP <=> GTP. GTP + Pyruvate <=> GDP + Phosphoenolpyruvate (R00430, EC 2.7.1.40). Catalysed by pyruvate kinase: Asuc_1171.
GTP <=> 3',5'-Cyclic GMP. GTP <=> 3',5'-Cyclic GMP + Diphosphate (R00434, EC 4.6.1.1). Catalysed by adenylate cyclase, class 1: Asuc_0361.
Guanine <=> GMP. GMP + Diphosphate <=> Guanine + 5-Phospho-alpha-D-ribose 1-diphosphate (R01229, EC 2.4.2.22, 2.4.2.8). Catalysed by hypoxanthine phosphoribosyltransferase: Asuc_0811; xanthine phosphoribosyltransferase: Asuc_0179.
Xanthine <=> Xanthosine 5'-phosphate. Xanthosine 5'-phosphate + Diphosphate <=> Xanthine + 5-Phospho-alpha-D-ribose 1-diphosphate (R02142, EC 2.4.2.22, 2.4.2.8). Catalysed by hypoxanthine phosphoribosyltransferase: Asuc_0811; xanthine phosphoribosyltransferase: Asuc_0179.
